AGORA2 Eubacterium sp 14 2: Exchange/demand reaction
Organism: Eubacterium sp 14 2
121 reactions and 111 genes.

1. Demand for ATP, Cytosolic (DM_atp_c_)
   ATP + Water → ADP + proton + hydrogenphosphate  (cytosol)

2. DNA replication (dreplication)
   → DNA replication  (cytosol)
   Genes: C805_RS23435 and C805_RS18260 and (C805_RS22920 or C805_RS24755) and C805_RS13405 and C805_RS23415 and C805_RS23160 and (C805_RS18570 or C805_RS15985) and unknown gene and (C805_RS12500 or C805_RS12000) and unknown gene and C805_RS23410 and C805_RS17120 and C805_RS23030 and C805_RS14535 and C805_RS24450 and (C805_RS17500 or C805_RS17610) and unknown gene and C805_RS18690 and (C805_RS23430 or C805_RS17125) and C805_RS21115 and C805_RS22435 and C805_RS16500 and C805_RS13400

3. Protein biosynthesis (pbiosynthesis)
   → Protein biosynthesis  (cytosol)
   Genes: C805_RS10685 and C805_RS08265 and C805_RS08230 and C805_RS08200 and C805_RS17045 and C805_RS08260 and C805_RS10845 and C805_RS24840 and C805_RS08175 and C805_RS08270 and C805_RS0106645 and C805_RS16605 and unknown gene and C805_RS22600 and C805_RS22690 and C805_RS22915 and C805_RS17525 and C805_RS08240 and C805_RS13575 and C805_RS20270 and C805_RS22035 and C805_RS08185 and C805_RS22075 and C805_RS22070 and C805_RS08225 and C805_RS22925 and C805_RS08315 and C805_RS22080 and C805_RS08220 and C805_RS20010 and C805_RS17080 and C805_RS13890 and C805_RS13205 and C805_RS08245 and C805_RS08215 and (C805_RS10390 or C805_RS10690) and (C805_RS22235 or C805_RS18680 or C805_RS25040) and C805_RS22865 and C805_RS15795 and C805_RS08210 and C805_RS08190 and C805_RS26105 and C805_RS16065 and C805_RS08255 and C805_RS21575 and C805_RS14540 and C805_RS24635 and C805_RS23840 and C805_RS10395 and C805_RS12665 and C805_RS16075 and C805_RS0105345 and C805_RS17075 and C805_RS16070 and C805_RS16930 and C805_RS22040 and C805_RS10405 and C805_RS21085 and C805_RS08235 and C805_RS08180 and C805_RS08305 and C805_RS08250 and C805_RS17450 and C805_RS21580 and C805_RS08205 and unknown gene and C805_RS10400 and C805_RS08195 and C805_RS16295 and C805_RS08310 and C805_RS15805 and C805_RS08170 and C805_RS0104110 and C805_RS24630 and unknown gene and C805_RS08325 and C805_RS17470

4. RNA transcription (rtranscription)
   → RNA transcription  (cytosol)
   Genes: C805_RS17455 and unknown gene and C805_RS23405 and C805_RS12505 and unknown genes and C805_RS17505 and C805_RS16775 and C805_RS21135 and unknown gene and C805_RS08320 and C805_RS22050 and C805_RS22045

Boundary reactions, cytosol, leaves the system: 4-Hydroxy-benzyl alcohol; 5-deoxyribose; Biotin.

Boundary reactions, cytosol, both ways: 4,5-dihydroxy-2,3-pentanedione; Produced biomass; Peptidoglycan polymer (n-1 subunits).

Boundary reactions, extracellular space, both ways: meso-2,6-Diaminoheptanedioate; 4-hydroxybenzoate; chenodeoxycholate; Acetate; N-acetyl-D-glucosamine; Adenosylcobalamin; L-alanine; L-alanyl-L-aspartate; L-alanyl-L-glutamine; L-alanyl-L-glutamate; L-alanylglycine; L-alanyl-L-histidine; L-alanyl-L-leucine; L-alanyl-L-threonine; L-arabinose; Arbutin; Arsenobetaine; Biotin; calcium(2+); Cob(I)alamin; Cob(II)alamin; Cadmium; L-cysteinylglycine; Choline; Cholate; Choline sulfate; Chloride; Carbon dioxide; Co2+; L-Carnitine; chromate; Cu2+; Gemcitabine; 2,2-Difluorodeoxyuridine; glycochenodeoxycholate; Fe2+; Fe3+; Folate; D-Fructose; Fumarate; D-Galactose; galactitol; D-Glucosamine; glycocholate; D-glucose; L-glutamate; Glycine; Glycyl-L-asparagine; Glycyl-L-aspartate; glycine betaine; Glycerol; Gly-Cys; Glycyl-L-glutamine; Glycyl-L-glutamate; Glycylleucine; Glycyl-L-methionine; Glycylphenylalanine; Glycylproline; Glycyl-L-tyrosine; Oxidized glutathione; proton; Water; Hg2+; L-histidine; Hypoxanthine; L-isoleucine; potassium; L-lactate; Lactulose; L-leucine; Maltose; Maltohexaose; maltotriose; D-Mannose; mannotriose (beta-1,4); Melibiose; L-methionine; L-methionyl-L-alanine; magnesium; Mn2+; D-Mannitol; Menaquinone 7; Sodium; Ammonium; O2; octadecanoate (n-C18:0); octadecenoate (n-C18:1); Lead; L-phenylalanine; Protoheme; hydrogenphosphate; L-proline; Putrescine; Riboflavin; Salicin; D-glucitol; L-serine; Siroheme; sulfate; Spermidine; Succinate; Sucrose; Taurine; taurocholate; taurochenodeoxycholate; Thiamin; Trehalose; L-tyrosine; L-valine; aldehydo-D-xylose; Zinc.